Reactions with no subsystem in an organism or community that the file does not name (part 4 of 6)
Subsystem of model_updatedBiggDatabase (BioSystemsUM/bit-analysis), a genome-scale metabolic model of an organism or community that the file does not name. It holds 795 reactions and 330 genes.

- thf c 5,6,7,8-Tetrahydrofolate + ser L c L-Serine <=> gly c Glycine + mlthf c 5,10-Methylenetetrahydrofolate + h2o c H2O H2O in the cytosol. ser L c+thf c⇌gly c+h2o c+mlthf c (EC 2.1.2.1), encoded by WP_012382734.
- gly c Glycine + glucys c Gamma-L-Glutamyl-L-cysteine + atp c ATP C10H12N5O13P3 => pi c Phosphate + adp c ADP C10H12N5O10P2 + h c H+ + gthrd c Reduced glutathione in the cytosol. atp c+glucys c+gly c→adp c+gthrd c+h c+pi c (EC 6.3.2.3), encoded by WP_004572847.
- gly c Glycine + trnagly c TRNA(Gly) + atp c ATP C10H12N5O13P3 => amp c AMP C10H12N5O7P + ppi c Diphosphate + glytrna c Glycyl-tRNA(Gly) in the cytosol. atp c+gly c+trnagly c→amp c+glytrna c+ppi c (EC 6.1.1.14), no gene assigned.
- mlthf c 5,10-Methylenetetrahydrofolate + dump c DUMP C9H11N2O8P => dtmp c DTMP C10H13N2O8P + dhf c 7,8-Dihydrofolate in the cytosol. dump c+mlthf c→dhf c+dtmp c (EC 2.1.1.45), encoded by WP_011098074.
- dtmp c DTMP C10H13N2O8P + h2o c H2O H2O => pi c Phosphate + thymd c Thymidine C10H14N2O5 in the cytosol. dtmp c+h2o c→pi c+thymd c (EC 3.1.3.5, 3.1.3.89, 3.1.3.35), encoded by WP_004084374.
- 3mob c 3-Methyl-2-oxobutanoate + mlthf c 5,10-Methylenetetrahydrofolate + h2o c H2O H2O => thf c 5,6,7,8-Tetrahydrofolate + 2dhp c 2-Dehydropantoate in the cytosol. 3mob c+h2o c+mlthf c→2dhp c+thf c (EC 2.1.2.11), encoded by WP_004572960.
- nadph c Nicotinamide adenine dinucleotide phosphate - reduced + nad c Nicotinamide adenine dinucleotide => nadh c Nicotinamide adenine dinucleotide - reduced + nadp c Nicotinamide adenine dinucleotide phosphate in the cytosol. nad c+nadph c→nadh c+nadp c (EC 1.6.1.1, 1.6.1.2, 1.6.1.3), encoded by WP_004087874.
- nad c Nicotinamide adenine dinucleotide + 3pg c 3-Phospho-D-glycerate => h c H+ + nadh c Nicotinamide adenine dinucleotide - reduced + 3php c 3-Phosphohydroxypyruvate in the cytosol. 3pg c+nad c→3php c+h c+nadh c (EC 1.1.1.95), encoded by WP_004088326.
- nad c Nicotinamide adenine dinucleotide + glc D c D-Glucose => h c H+ + nadh c Nicotinamide adenine dinucleotide - reduced + g15lac c D Glucono 1 5 lactone C6H10O6 in the cytosol. glc D c+nad c→h c+nadh c+g15lac c (EC 1.1.1.118, 1.1.1.121), encoded by WP_012382419 or WP_004083473 or WP_004089628 or WP_004089106 or WP_004085289.
- 2 nad c Nicotinamide adenine dinucleotide + udpg c UDPglucose + h2o c H2O H2O => 3 h c H+ + 2 nadh c Nicotinamide adenine dinucleotide - reduced + udpglcur c UDP-D-glucuronate in the cytosol. h2o c+2.0nad c+udpg c→3.0h c+2.0nadh c+udpglcur c (EC 1.1.1.22), encoded by WP_004090155 or WP_004087335.
- phthr c O-Phospho-4-hydroxy-L-threonine + nad c Nicotinamide adenine dinucleotide + dxyl5p c 1-deoxy-D-xylulose 5-phosphate => pi c Phosphate + h c H+ + nadh c Nicotinamide adenine dinucleotide - reduced + co2 c CO2 CO2 + pdx5p c Pyridoxine 5'-phosphate + 2 h2o c H2O H2O in the cytosol. dxyl5p c+nad c+phthr c→co2 c+h c+2.0h2o c+nadh c+pdx5p c+pi c, no gene assigned.
- met L c L-Methionine + atp c ATP C10H12N5O13P3 + trnamet c TRNA(Met) => amp c AMP C10H12N5O7P + ppi c Diphosphate + mettrna c L-Methionyl-tRNA (Met) in the cytosol. atp c+met L c+trnamet c→amp c+mettrna c+ppi c (EC 6.1.1.10), encoded by WP_004088816.
- mettrna c L-Methionyl-tRNA (Met) + 10fthf c 10-Formyltetrahydrofolate => h c H+ + thf c 5,6,7,8-Tetrahydrofolate + fmettrna c N-Formylmethionyl-tRNA in the cytosol. 10fthf c+mettrna c→fmettrna c+h c+thf c (EC 2.1.2.9), encoded by WP_004089641.
- h2o c H2O H2O + ump c UMP C9H11N2O9P => pi c Phosphate + uri c Uridine in the cytosol. h2o c+ump c→pi c+uri c (EC 3.1.3.5), encoded by WP_004084374.
- utp c UTP C9H11N2O15P3 + atp c ATP C10H12N5O13P3 + h2o c H2O H2O + gln L c L-Glutamine => pi c Phosphate + adp c ADP C10H12N5O10P2 + 2 h c H+ + glu L c L-Glutamate + ctp c CTP C9H12N3O14P3 in the cytosol. atp c+gln L c+h2o c+utp c→adp c+ctp c+glu L c+2.0h c+pi c (EC 6.3.4.2), encoded by WP_004090560.
- 2pg c D-Glycerate 2-phosphate <=> pep c Phosphoenolpyruvate + h2o c H2O H2O in the cytosol. 2pg c⇌h2o c+pep c (EC 4.2.1.11), encoded by WP_004090561.
- uacgam c UDP-N-acetyl-D-glucosamine + pep c Phosphoenolpyruvate => pi c Phosphate + uaccg c UDP-N-acetyl-3-O-(1-carboxyvinyl)-D-glucosamine in the cytosol. pep c+uacgam c→pi c+uaccg c (EC 2.5.1.7), encoded by WP_004089202.
- ara5p c D-Arabinose 5-phosphate + pep c Phosphoenolpyruvate + h2o c H2O H2O => pi c Phosphate + kdo8p c 3-Deoxy-D-manno-octulosonate 8-phosphate in the cytosol. ara5p c+h2o c+pep c→kdo8p c+pi c (EC 2.5.1.55), encoded by WP_004084011.
- kdo8p c 3-Deoxy-D-manno-octulosonate 8-phosphate + h2o c H2O H2O => pi c Phosphate + kdo c 3-Deoxy-D-manno-2-octulosonate in the cytosol. h2o c+kdo8p c→kdo c+pi c (EC 3.1.3.45), encoded by WP_004089213.
- pep c Phosphoenolpyruvate + h2o c H2O H2O + e4p c D-Erythrose 4-phosphate => pi c Phosphate + 2dda7p c 2-Dehydro-3-deoxy-D-arabino-heptonate 7-phosphate in the cytosol. e4p c+h2o c+pep c→2dda7p c+pi c (EC 2.5.1.54), encoded by WP_004087849.
- 2dda7p c 2-Dehydro-3-deoxy-D-arabino-heptonate 7-phosphate => pi c Phosphate + 3dhq c 3-Dehydroquinate in the cytosol. 2dda7p c→3dhq c+pi c (EC 4.2.3.4), encoded by WP_011097704.
- thdp c 2,3,4,5-Tetrahydrodipicolinate + succoa c Succinyl-CoA + h2o c H2O H2O => sl2a6o c N-Succinyl-2-L-amino-6-oxoheptanedioate + coa c Coenzyme A in the cytosol. h2o c+succoa c+thdp c→coa c+sl2a6o c (EC 2.3.1.117), encoded by WP_004087631.
- tyr L c L-Tyrosine + nadph c Nicotinamide adenine dinucleotide phosphate - reduced + amet c S-Adenosyl-L-methionine => h c H+ + nadp c Nicotinamide adenine dinucleotide phosphate + dhgly c Dehydroglycine + met L c L-Methionine + 4crsol c P-Cresol + dad 5 c 5'-Deoxyadenosine in the cytosol. amet c+nadph c+tyr L c→4crsol c+dad 5 c+dhgly c+h c+met L c+nadp c (EC 4.1.99.19), encoded by WP_004090471.
- nadph c Nicotinamide adenine dinucleotide phosphate - reduced + fol c Folate => nadp c Nicotinamide adenine dinucleotide phosphate + dhf c 7,8-Dihydrofolate in the cytosol. nadph c+fol c→dhf c+nadp c (EC 1.5.1.3), encoded by WP_004091064.
- leu L c L-Leucine + trnaleu c TRNA(Leu) + atp c ATP C10H12N5O13P3 => amp c AMP C10H12N5O7P + leutrna c L-Leucyl-tRNA(Leu) + ppi c Diphosphate in the cytosol. atp c+leu L c+trnaleu c→amp c+leutrna c+ppi c (EC 6.1.1.4), encoded by WP_004088586.
- phthr c O-Phospho-4-hydroxy-L-threonine + h2o c H2O H2O => 4hthr c 4-Hydroxy-L-threonine + pi c Phosphate in the cytosol. h2o c+phthr c→4hthr c+pi c (EC 4.2.3.1), encoded by WP_011098027.
- 4hthr c 4-Hydroxy-L-threonine + atp c ATP C10H12N5O13P3 => adp c ADP C10H12N5O10P2 + h c H+ + phthr c O-Phospho-4-hydroxy-L-threonine in the cytosol. 4hthr c+atp c→adp c+h c+phthr c, encoded by WP_004083414.
- f6p c D-Fructose 6-phosphate + gln L c L-Glutamine => gam6p c D-Glucosamine 6-phosphate + glu L c L-Glutamate in the cytosol. f6p c+gln L c→gam6p c+glu L c (EC 2.6.1.16), encoded by WP_004087594.
- gam1p c D-Glucosamine 1-phosphate <=> gam6p c D-Glucosamine 6-phosphate in the cytosol. gam1p c⇌gam6p c (EC 5.4.2.10), encoded by WP_004089079 or WP_004572931.
- prpp c 5-Phospho-alpha-D-ribose 1-diphosphate + h2o c H2O H2O + gln L c L-Glutamine => glu L c L-Glutamate + ppi c Diphosphate + pram c 5-Phospho-beta-D-ribosylamine in the cytosol. gln L c+h2o c+prpp c→glu L c+ppi c+pram c (EC 2.4.2.14), encoded by WP_004085453.
- trnagln c TRNA(Gln) + atp c ATP C10H12N5O13P3 + gln L c L-Glutamine => amp c AMP C10H12N5O7P + ppi c Diphosphate + glntrna c L-Glutaminyl-tRNA(Gln) in the cytosol. atp c+gln L c+trnagln c→amp c+glntrna c+ppi c (EC 6.1.1.18), encoded by WP_011097706.
- 2 atp c ATP C10H12N5O13P3 + h2o c H2O H2O + hco3 c Bicarbonate + gln L c L-Glutamine => pi c Phosphate + 2 adp c ADP C10H12N5O10P2 + 2 h c H+ + glu L c L-Glutamate + cbp c Carbamoyl phosphate in the cytosol. 2.0atp c+gln L c+h2o c+hco3 c→2.0adp c+cbp c+glu L c+2.0h c+pi c (EC 6.3.5.5), no gene assigned.
- asp L c L-Aspartate + cbp c Carbamoyl phosphate => pi c Phosphate + h c H+ + cbasp c N-Carbamoyl-L-aspartate in the cytosol. asp L c+cbp c→cbasp c+h c+pi c (EC 2.1.3.2), encoded by WP_038231721.
- chor c Chorismate + gln L c L-Glutamine => anth c Anthranilate + h c H+ + glu L c L-Glutamate + pyr c Pyruvate in the cytosol. chor c+gln L c→anth c+glu L c+h c+pyr c (EC 4.1.3.27), no gene assigned.
- anth c Anthranilate + prpp c 5-Phospho-alpha-D-ribose 1-diphosphate => pran c N-(5-Phospho-D-ribosyl)anthranilate + ppi c Diphosphate in the cytosol. anth c+prpp c→ppi c+pran c (EC 2.4.2.18), encoded by WP_004572976.
- asp L c L-Aspartate + atp c ATP C10H12N5O13P3 + h2o c H2O H2O + gln L c L-Glutamine => amp c AMP C10H12N5O7P + h c H+ + glu L c L-Glutamate + asn L c L-Asparagine + ppi c Diphosphate in the cytosol. asp L c+atp c+gln L c+h2o c→amp c+asn L c+glu L c+h c+ppi c (EC 6.3.5.4), encoded by WP_004087620.
- trnaasn c TRNA Asn C10H17O10PR2 + asn L c L-Asparagine + atp c ATP C10H12N5O13P3 => amp c AMP C10H12N5O7P + asntrna c L-Asparaginyl-tRNA(Asn) + ppi c Diphosphate in the cytosol. asn L c+atp c+trnaasn c→amp c+asntrna c+ppi c (EC 6.1.1.22), encoded by WP_004090342.
- prlp c 5-[(5-phospho-1-deoxyribulos-1-ylamino)methylideneamino]-1-(5-phosphoribosyl)imidazole-4-carboxamide + gln L c L-Glutamine => aicar c 5-Amino-1-(5-Phospho-D-ribosyl)imidazole-4-carboxamide + h c H+ + glu L c L-Glutamate + eig3p c D-erythro-1-(Imidazol-4-yl)glycerol 3-phosphate in the cytosol. gln L c+prlp c→aicar c+eig3p c+glu L c+h c, no gene assigned.
- eig3p c D-erythro-1-(Imidazol-4-yl)glycerol 3-phosphate => imacp c 3-(Imidazol-4-yl)-2-oxopropyl phosphate + h2o c H2O H2O in the cytosol. eig3p c→h2o c+imacp c (EC 4.2.1.19), encoded by WP_004088316.
- skm c Shikimate + atp c ATP C10H12N5O13P3 => adp c ADP C10H12N5O10P2 + h c H+ + skm5p c Shikimate 5-phosphate in the cytosol. atp c+skm c→adp c+h c+skm5p c (EC 2.7.1.71), encoded by WP_004090625.
- kdolipid4 c KDO-lipid IV(A) + ckdo c CMP-3-deoxy-D-manno-octulosonate => h c H+ + cmp c CMP C9H12N3O8P + kdo2lipid4 c KDO(2)-lipid IV(A) in the cytosol. ckdo c+kdolipid4 c→cmp c+h c+kdo2lipid4 c (EC 2.4.99.13), encoded by WP_011097494.
- hdeACP c Cis-hexadec-9-enoyl-[acyl-carrier protein] (n-C16:1) + kdo2lipid4 c KDO(2)-lipid IV(A) => ACP c Acyl carrier protein + kdo2lipid4p c KDO(2)-lipid IV(A) with palmitoleoyl in the cytosol. hdeACP c+kdo2lipid4 c→ACP c+kdo2lipid4p c, encoded by WP_004087650.
- myrsACP c Myristoyl-ACP (n-C14:0ACP) + kdo2lipid4p c KDO(2)-lipid IV(A) with palmitoleoyl => ACP c Acyl carrier protein + lipa cold c Cold adapted KDO(2)-lipid (A) in the cytosol. kdo2lipid4p c+myrsACP c→ACP c+lipa cold c, encoded by WP_004087650.
- kdo2lipid4 c KDO(2)-lipid IV(A) + ddcaACP c Dodecanoyl-ACP (n-C12:0ACP) => ACP c Acyl carrier protein + kdo2lipid4L c KDO(2)-lipid IV(A) with laurate in the cytosol. ddcaACP c+kdo2lipid4 c→ACP c+kdo2lipid4L c (EC 2.3.1.241), encoded by WP_004090638 or WP_004087650.
- kdo2lipid4L c KDO(2)-lipid IV(A) with laurate + myrsACP c Myristoyl-ACP (n-C14:0ACP) => lipa c KDO(2)-lipid (A) + ACP c Acyl carrier protein in the cytosol. kdo2lipid4L c+myrsACP c→ACP c+lipa c (EC 2.3.1.243), encoded by WP_004087650.
- glyc3p c Glycerol 3-phosphate + q8 c Ubiquinone-8 => q8h2 c Ubiquinol-8 + dhap c Dihydroxyacetone phosphate in the cytosol. glyc3p c+q8 c→dhap c+q8h2 c, encoded by WP_004088278.
- iasp c Iminoaspartate + dhap c Dihydroxyacetone phosphate => pi c Phosphate + 2 h2o c H2O H2O + quln c Quinolinate in the cytosol. dhap c+iasp c→2.0h2o c+pi c+quln c (EC 2.5.1.72), encoded by WP_011097823.
- cdpdtdecg c CDP-1,2-ditetradecanoylglycerol + glyc3p c Glycerol 3-phosphate => h c H+ + cmp c CMP C9H12N3O8P + pgp140 c Phosphatidylglycerophosphate (ditetradecanoyl, n-C14:0) in the cytosol. cdpdtdecg c+glyc3p c→cmp c+h c+pgp140 c, encoded by WP_004089556.
- glyc3p c Glycerol 3-phosphate + cdpdodec11eg c CDP-1,2-dioctadec-11-enoylglycerol => pgp181 c Phosphatidylglycerophosphate (dioctadec-11-enoyl, n-C18:1) + h c H+ + cmp c CMP C9H12N3O8P in the cytosol. cdpdodec11eg c+glyc3p c→cmp c+h c+pgp181 c (EC 2.7.8.5), encoded by WP_004089556.
- glyc3p c Glycerol 3-phosphate + octeACP c Cis-octadec-11-enoyl-[acyl-carrier protein] (n-C18:1) => ACP c Acyl carrier protein + 1odec11eg3p c 1-octadec-11-enoyl-sn-glycerol 3-phosphate in the cytosol. glyc3p c+octeACP c→1odec11eg3p c+ACP c (EC 2.3.1.15), no gene assigned.
- glyc3p c Glycerol 3-phosphate + cdpdddecg c CDP-1,2-didodecanoylglycerol => h c H+ + cmp c CMP C9H12N3O8P + pgp120 c Phosphatidylglycerophosphate (didodecanoyl, n-C12:0) in the cytosol. cdpdddecg c+glyc3p c→cmp c+h c+pgp120 c (EC 2.7.8.5), encoded by WP_004089556.
- tdeACP c Cis-tetradec-7-enoyl-[acyl-carrier protein] (n-C14:1) + glyc3p c Glycerol 3-phosphate => 1tdec7eg3p c 1-tetradec-7-enoyl-sn-glycerol 3-phosphate + ACP c Acyl carrier protein in the cytosol. glyc3p c+tdeACP c→1tdec7eg3p c+ACP c (EC 2.3.1.15), no gene assigned.
- cdpdhdec9eg c CDP-1,2-dihexadec-9-enoylglycerol + glyc3p c Glycerol 3-phosphate => h c H+ + cmp c CMP C9H12N3O8P + pgp161 c Phosphatidylglycerophosphate (dihexadec-9-enoyl, n-C16:1) in the cytosol. cdpdhdec9eg c+glyc3p c→cmp c+h c+pgp161 c (EC 2.7.8.5), encoded by WP_004089556.
- glyc3p c Glycerol 3-phosphate + myrsACP c Myristoyl-ACP (n-C14:0ACP) => ACP c Acyl carrier protein + 1tdecg3p c 1-tetradecanoyl-sn-glycerol 3-phosphate in the cytosol. glyc3p c+myrsACP c→1tdecg3p c+ACP c (EC 2.3.1.15), no gene assigned.
- glyc3p c Glycerol 3-phosphate + cdpdtdec7eg c CDP-1,2-ditetradec-7-enoylglycerol => h c H+ + cmp c CMP C9H12N3O8P + pgp141 c Phosphatidylglycerophosphate (ditetradec-7-enoyl, n-C14:1) in the cytosol. cdpdtdec7eg c+glyc3p c→cmp c+h c+pgp141 c, encoded by WP_004089556.
- glyc3p c Glycerol 3-phosphate + palmACP c Palmitoyl-ACP (n-C16:0ACP) => 1hdecg3p c 1-hexadecanoyl-sn-glycerol 3-phosphate + ACP c Acyl carrier protein in the cytosol. glyc3p c+palmACP c→1hdecg3p c+ACP c (EC 2.3.1.15), no gene assigned.
- glyc3p c Glycerol 3-phosphate + 0.01 cdpdag BS c CDPdiacylglycerol B subtilis C4336H7772N300O1500P200 => h c H+ + cmp c CMP C9H12N3O8P + 0.01 pglyp BS c Phosphatidylglycerophosphate B subtilis C3736H7172O1300P200 in the cytosol. glyc3p c+0.01cdpdag BS c→cmp c+h c+0.01pglyp BS c, encoded by WP_004089556.
- glyc3p c Glycerol 3-phosphate + cdpdodecg c CDP-1,2-dioctadecanoylglycerol => h c H+ + cmp c CMP C9H12N3O8P + pgp180 c Phosphatidylglycerophosphate (dioctadecanoyl, n-C18:0) in the cytosol. cdpdodecg c+glyc3p c→cmp c+h c+pgp180 c (EC 2.7.8.5), encoded by WP_004089556.
- chor c Chorismate => pphn c Prephenate in the cytosol. chor c→pphn c (EC 5.4.99.5), encoded by WP_004091077.
- acser c O-Acetyl-L-serine + tsul c Thiosulfate + trdrd c Reduced thioredoxin => ac c Acetate + h c H+ + trdox c Oxidized thioredoxin + cys L c L-Cysteine + so3 c Sulfite in the cytosol. acser c+trdrd c+tsul c→ac c+cys L c+h c+so3 c+trdox c (EC 2.5.1.47, 2.5.1.49, 4.2.99.8), encoded by WP_004088146.
- trdrd c Reduced thioredoxin + metsox S L c L-Methionine Sulfoxide => met L c L-Methionine + trdox c Oxidized thioredoxin + h2o c H2O H2O in the cytosol. metsox S L c+trdrd c→h2o c+met L c+trdox c (EC 1.8.4.13, 1.8.4.14), no gene assigned.
- paps c 3'-Phosphoadenylyl sulfate + trdrd c Reduced thioredoxin => 2 h c H+ + pap c Adenosine 3',5'-bisphosphate + trdox c Oxidized thioredoxin + so3 c Sulfite in the cytosol. paps c+trdrd c→2.0h c+pap c+so3 c+trdox c (EC 1.8.4.8), encoded by WP_004089016.
- pap c Adenosine 3',5'-bisphosphate + h2o c H2O H2O => amp c AMP C10H12N5O7P + pi c Phosphate in the cytosol. h2o c+pap c→amp c+pi c (EC 3.1.3.97, 3.1.3.7), encoded by WP_011097521.
- metsox R L c L-methionine-R-sulfoxide + trdrd c Reduced thioredoxin => met L c L-Methionine + trdox c Oxidized thioredoxin + h2o c H2O H2O in the cytosol. metsox R L c+trdrd c→h2o c+met L c+trdox c (EC 1.8.4.14), no gene assigned.
- trnapro c TRNA(Pro) + pro L c L-Proline + atp c ATP C10H12N5O13P3 => amp c AMP C10H12N5O7P + protrna c L-Prolyl-tRNA(Pro) + ppi c Diphosphate in the cytosol. atp c+pro L c+trnapro c→amp c+ppi c+protrna c (EC 6.1.1.15), encoded by WP_011098191.
- accoa c Acetyl-CoA + atp c ATP C10H12N5O13P3 + hco3 c Bicarbonate => pi c Phosphate + adp c ADP C10H12N5O10P2 + h c H+ + malcoa c Malonyl CoA C24H33N7O19P3S in the cytosol. accoa c+atp c+hco3 c→adp c+h c+malcoa c+pi c (EC 6.4.1.2), no gene assigned.
- air c 5-amino-1-(5-phospho-D-ribosyl)imidazole + atp c ATP C10H12N5O13P3 + hco3 c Bicarbonate => pi c Phosphate + adp c ADP C10H12N5O10P2 + h c H+ + 5caiz c 5-phosphoribosyl-5-carboxyaminoimidazole in the cytosol. air c+atp c+hco3 c→5caiz c+adp c+h c+pi c (EC 6.3.4.18), encoded by WP_004087416.
- 5aizc c 5-amino-1-(5-phospho-D-ribosyl)imidazole-4-carboxylate <=> 5caiz c 5-phosphoribosyl-5-carboxyaminoimidazole in the cytosol. 5aizc c⇌5caiz c (EC 5.4.99.18), encoded by WP_011098337.
- ametam c S-Adenosylmethioninamine + ptrc c Putrescine => h c H+ + spmd c Spermidine + 5mta c 5-Methylthioadenosine in the cytosol. ametam c+ptrc c→5mta c+h c+spmd c (EC 2.5.1.16), encoded by WP_004087589.
- ametam c S-Adenosylmethioninamine + spmd c Spermidine => h c H+ + sprm c Spermine C10H30N4 + 5mta c 5-Methylthioadenosine in the cytosol. ametam c+spmd c→5mta c+h c+sprm c (EC 2.5.1.22, 2.5.1.16), encoded by WP_004087589.
- xu5p D c D-Xylulose 5-phosphate + e4p c D-Erythrose 4-phosphate <=> g3p c Glyceraldehyde 3-phosphate + f6p c D-Fructose 6-phosphate in the cytosol. e4p c+xu5p D c⇌f6p c+g3p c (EC 2.2.1.1), encoded by WP_004572864.
- g6p c D-Glucose 6-phosphate <=> f6p c D-Fructose 6-phosphate in the cytosol. g6p c⇌f6p c (EC 5.3.1.9), encoded by WP_004572957.
- frdp c Farnesyl diphosphate + 5 ipdp c Isopentenyl diphosphate => 5 ppi c Diphosphate + octdp c All-trans-Octaprenyl diphosphate in the cytosol. frdp c+5.0ipdp c→octdp c+5.0ppi c (EC 2.5.1.90), encoded by WP_004083792.
- 4hbz c 4-Hydroxybenzoate + octdp c All-trans-Octaprenyl diphosphate => ppi c Diphosphate + 3ophb c 3-Octaprenyl-4-hydroxybenzoate in the cytosol. 4hbz c+octdp c→3ophb c+ppi c (EC 2.5.1.39), encoded by WP_004087154.
- 7 ipdp c Isopentenyl diphosphate + tcggrpp c Trans trans cis Geranylgeranyl pyrophosphate C20H33O7P2 => 7 ppi c Diphosphate + dtpcudcpp c Di trans poly cis Undecaprenyl diphosphate C55H89O7P2 in the cytosol. 7.0ipdp c+tcggrpp c→7.0ppi c+dtpcudcpp c, encoded by WP_011097592.
- indole c Indole + ser L c L-Serine => trp L c L-Tryptophan + h2o c H2O H2O in the cytosol. indole c+ser L c→h2o c+trp L c (EC 4.2.1.122, 4.2.1.20), no gene assigned.
- ser L c L-Serine + 3ig3p c C'-(3-Indolyl)-glycerol 3-phosphate => g3p c Glyceraldehyde 3-phosphate + trp L c L-Tryptophan + h2o c H2O H2O in the cytosol. 3ig3p c+ser L c→g3p c+h2o c+trp L c (EC 4.2.1.20), no gene assigned.
- uamr c UDP-N-acetylmuramate + LalaDgluMdap c L-alanine-D-glutamate-meso-2,6-diaminoheptanedioate + atp c ATP C10H12N5O13P3 => pi c Phosphate + adp c ADP C10H12N5O10P2 + h c H+ + ugmd c UDP-N-acetylmuramoyl-L-alanyl-D-gamma-glutamyl-meso-2,6-diaminopimelate in the cytosol. LalaDgluMdap c+atp c+uamr c→adp c+h c+pi c+ugmd c, encoded by WP_004090503 or WP_004087995.
- uamr c UDP-N-acetylmuramate + LalaDgluMdapDala c L-alanine-D-glutamate-meso-2,6-diaminoheptanedioate-D-alanine + atp c ATP C10H12N5O13P3 => pi c Phosphate + adp c ADP C10H12N5O10P2 + h c H+ + um4p c UDP-N-acetylmuramoyl-L-alanyl-D-gamma-glutamyl-meso-2,6-diaminopimelate-D-alanine in the cytosol. LalaDgluMdapDala c+atp c+uamr c→adp c+h c+pi c+um4p c, encoded by WP_004090503 or WP_004087995.
- uacgam c UDP-N-acetyl-D-glucosamine <=> uacgala_c_UDP N acetyl D galactosamine C17H25N3O17P2 in the cytosol. uacgam c⇌uacgala c (EC 5.1.3.2, 5.1.3.7), encoded by WP_011097543 or WP_004088689 or WP_004088268.
- 3hmrsACP c (R)-3-Hydroxytetradecanoyl-[acyl-carrier protein] => h2o c H2O H2O + tmrs2eACP c Trans-Tetradec-2-enoyl-[acyl-carrier protein] in the cytosol. 3hmrsACP c→h2o c+tmrs2eACP c (EC 2.3.1.86, 2.3.1.85, 4.2.1.59, 4.2.1.61), encoded by WP_004088753 or WP_004089335.
- uppg3 c Uroporphyrinogen III + 2 amet c S-Adenosyl-L-methionine => 2 ahcys c S-Adenosyl-L-homocysteine + h c H+ + dscl c Dihydrosirohydrochlorin in the cytosol. 2.0amet c+uppg3 c→2.0ahcys c+dscl c+h c (EC 2.1.1.107), encoded by WP_004088148.
- cobalt2 c Co2+ + dscl c Dihydrosirohydrochlorin => 2 h c H+ + copre2 c Cobalt-precorrin-2 in the cytosol. cobalt2 c+dscl c→2.0h c+copre2 c (EC 4.99.1.3), encoded by WP_004088148.
- 2omhmbl c 2-Octaprenyl-3-methyl-5-hydroxy-6-methoxy-1,4-benzoquinol + amet c S-Adenosyl-L-methionine => ahcys c S-Adenosyl-L-homocysteine + h c H+ + q8h2 c Ubiquinol-8 in the cytosol. 2omhmbl c+amet c→ahcys c+h c+q8h2 c (EC 2.1.1.64), encoded by WP_004088501.
- 2ohph c 2-Octaprenyl-6-hydroxyphenol + amet c S-Adenosyl-L-methionine => ahcys c S-Adenosyl-L-homocysteine + h c H+ + 2omph c 2-Octaprenyl-6-methoxyphenol in the cytosol. 2ohph c+amet c→2omph c+ahcys c+h c (EC 2.1.1.222), encoded by WP_004088501.
- 2omph c 2-Octaprenyl-6-methoxyphenol + 0.5 o2 c O2 O2 => 2ombzl c 2-Octaprenyl-6-methoxy-1,4-benzoquinol in the cytosol. 2omph c+0.5o2 c→2ombzl c, encoded by WP_004088156 or WP_004088154.
- 2ombzl c 2-Octaprenyl-6-methoxy-1,4-benzoquinol + amet c S-Adenosyl-L-methionine => ahcys c S-Adenosyl-L-homocysteine + h c H+ + 2ommbl c 2-Octaprenyl-3-methyl-6-methoxy- 1,4-benzoquinol in the cytosol. 2ombzl c+amet c→2ommbl c+ahcys c+h c (EC 2.1.1.201), encoded by WP_004089034.
- 2ommbl c 2-Octaprenyl-3-methyl-6-methoxy- 1,4-benzoquinol + 0.5 o2 c O2 O2 => 2omhmbl c 2-Octaprenyl-3-methyl-5-hydroxy-6-methoxy-1,4-benzoquinol in the cytosol. 2ommbl c+0.5o2 c→2omhmbl c, encoded by WP_004088156 or WP_004088154.
- 2dmmql8 c 2-Demethylmenaquinol 8 + amet c S-Adenosyl-L-methionine => ahcys c S-Adenosyl-L-homocysteine + mql8 c Menaquinol 8 + h c H+ in the cytosol. 2dmmql8 c+amet c→ahcys c+h c+mql8 c (EC 2.1.1.163), encoded by WP_004089034.
- co2 c CO2 CO2 + air c 5-amino-1-(5-phospho-D-ribosyl)imidazole + atp c ATP C10H12N5O13P3 + h2o c H2O H2O => pi c Phosphate + adp c ADP C10H12N5O10P2 + 2 h c H+ + 5aizc c 5-amino-1-(5-phospho-D-ribosyl)imidazole-4-carboxylate in the cytosol. air c+atp c+co2 c+h2o c→5aizc c+adp c+2.0h c+pi c, no gene assigned.
- fum c Fumarate + h2o c H2O H2O <=> mal L c L-Malate in the cytosol. fum c+h2o c⇌mal L c (EC 4.2.1.2), encoded by WP_011097773 or WP_011097863.
- mal L c L-Malate + q8 c Ubiquinone-8 => oaa c Oxaloacetate + q8h2 c Ubiquinol-8 in the cytosol. mal L c+q8 c→oaa c+q8h2 c, encoded by WP_004089665.
- mqn8 c Menaquinone 8 + mal L c L-Malate => mql8 c Menaquinol 8 + oaa c Oxaloacetate in the cytosol. mal L c+mqn8 c→mql8 c+oaa c, encoded by WP_004089665.
- prpp c 5-Phospho-alpha-D-ribose 1-diphosphate + atp c ATP C10H12N5O13P3 => ppi c Diphosphate + prbatp c 1-(5-Phosphoribosyl)-ATP in the cytosol. atp c+prpp c→ppi c+prbatp c (EC 2.4.2.17), encoded by WP_011098025.
- prbatp c 1-(5-Phosphoribosyl)-ATP + h2o c H2O H2O => h c H+ + prbamp c 1-(5-Phosphoribosyl)-AMP + ppi c Diphosphate in the cytosol. h2o c+prbatp c→h c+ppi c+prbamp c (EC 3.6.1.31), encoded by WP_004088320.
- prbamp c 1-(5-Phosphoribosyl)-AMP + h2o c H2O H2O => prfp c 1-(5-Phosphoribosyl)-5-[(5-phosphoribosylamino)methylideneamino]imidazole-4-carboxamide in the cytosol. h2o c+prbamp c→prfp c (EC 3.5.4.19), encoded by WP_004088320.
- prfp c 1-(5-Phosphoribosyl)-5-[(5-phosphoribosylamino)methylideneamino]imidazole-4-carboxamide <=> prlp c 5-[(5-phospho-1-deoxyribulos-1-ylamino)methylideneamino]-1-(5-phosphoribosyl)imidazole-4-carboxamide in the cytosol. prfp c⇌prlp c (EC 5.3.1.16), encoded by WP_004088318.
- ppp9 c Protoporphyrin + fe2 c Fe2+ mitochondria => pheme c Protoheme C34H30FeN4O4 + 2 h c H+ in the cytosol. fe2 c+ppp9 c→2.0h c+pheme c (EC 4.99.1.1), encoded by WP_004088767.
- udpg c UDPglucose <=> udpgal c UDPgalactose in the cytosol. udpg c⇌udpgal c (EC 5.1.3.2), encoded by WP_011097543 or WP_004088689 or WP_004088268.
- pppi c Inorganic triphosphate + h2o c H2O H2O => pi c Phosphate + h c H+ + ppi c Diphosphate in the cytosol. h2o c+pppi c→h c+pi c+ppi c (EC 3.6.1.25), encoded by WP_004084374 or WP_014607501.
- thmmp c Thiamin monophosphate + atp c ATP C10H12N5O13P3 => adp c ADP C10H12N5O10P2 + thmpp c Thiamine diphosphate in the cytosol. atp c+thmmp c→adp c+thmpp c (EC 2.7.4.16), encoded by WP_004089682.
- thmpp c Thiamine diphosphate + h2o c H2O H2O => pi c Phosphate + h c H+ + thmmp c Thiamin monophosphate in the cytosol. h2o c+thmpp c→h c+pi c+thmmp c (EC 3.6.1.15), encoded by WP_004083752.
- u3aga c UDP-3-O-(3-hydroxytetradecanoyl)-N-acetylglucosamine + h2o c H2O H2O => ac c Acetate + u3hga c UDP-3-O-(3-hydroxytetradecanoyl)-D-glucosamine in the cytosol. h2o c+u3aga c→ac c+u3hga c (EC 3.5.1.108), encoded by WP_004090515.
- 2 pg140 p Phosphatidylglycerol (ditetradecanoyl, n-C14:0) <=> clpn140 p Cardiolipin (tetratetradecanoyl, n-C14:0) + glyc p Glycerol in the periplasm. 2.0pg140 p⇌clpn140 p+glyc p, encoded by WP_004090198.
- 2 pg161 p Phosphatidylglycerol (dihexadec-9-enoyl, n-C16:1) <=> glyc p Glycerol + clpn161 p Cardiolipin (tetrahexadec-9-enoyl, n-C16:1) in the periplasm. 2.0pg161 p⇌clpn161 p+glyc p, encoded by WP_004090198.
- 2 pg180 p Phosphatidylglycerol (dioctadecanoyl, n-C18:0) <=> clpn180 p Cardiolipin (tetraoctadecanoyl, n-C18:0) + glyc p Glycerol in the periplasm. 2.0pg180 p⇌clpn180 p+glyc p, encoded by WP_004090198.
- 2 pg181 p Phosphatidylglycerol (dioctadec-11-enoyl, n-C18:1) <=> clpn181 p Cardiolipin (tetraoctadec-11-enoyl, n-C18:1) + glyc p Glycerol in the periplasm. 2.0pg181 p⇌clpn181 p+glyc p, encoded by WP_004090198.
- 2 pg120 p Phosphatidylglycerol (didodecanoyl, n-C12:0) <=> clpn120 p Cardiolipin (tetradodecanoyl, n-C12:0) + glyc p Glycerol in the periplasm. 2.0pg120 p⇌clpn120 p+glyc p, encoded by WP_004090198.
- 2 pg160 p Phosphatidylglycerol (dihexadecanoyl, n-C16:0) <=> clpn160 p Cardiolipin (tetrahexadecanoyl, n-C16:0) + glyc p Glycerol in the periplasm. 2.0pg160 p⇌clpn160 p+glyc p, encoded by WP_004090198.
- 2 pg141 p Phosphatidylglycerol (ditetradec-7-enoyl, n-C14:1) <=> clpn141 p Cardiolipin (tetratetradec-7-enoyl, n-C14:1) + glyc p Glycerol in the periplasm. 2.0pg141 p⇌clpn141 p+glyc p, encoded by WP_004090198.
- suchms c O-Succinyl-L-homoserine + ch4s c Methanethiol CH4S => h c H+ + met L c L-Methionine + succ c Succinate in the cytosol. suchms c+ch4s c→h c+met L c+succ c (EC 4.2.99.9), encoded by WP_004088196.
- asp L h L-Aspartate + atp h ATP C10H12N5O13P3 => adp h ADP C10H12N5O10P2 + 4pasp h 4-Phospho-L-aspartate in the chloroplast. asp L h+atp h→4pasp h+adp h (EC 2.7.2.4), encoded by WP_012382659.
- h h H+ + nadph h Nicotinamide adenine dinucleotide phosphate - reduced + 4pasp h 4-Phospho-L-aspartate => nadp h Nicotinamide adenine dinucleotide phosphate + pi h Phosphate + aspsa h L-Aspartate 4-semialdehyde in the chloroplast. 4pasp h+h h+nadph h→aspsa h+nadp h+pi h (EC 1.2.1.11), encoded by WP_004090657.
- aspsa h L-Aspartate 4-semialdehyde + pyr h Pyruvate => h h H+ + 23dhdp h 2,3-Dihydrodipicolinate + 2 h2o h H2O H2O in the chloroplast. aspsa h+pyr h→h h+2.0h2o h+23dhdp h, encoded by WP_004089694.
- h h H+ + nadph h Nicotinamide adenine dinucleotide phosphate - reduced + gthox h Oxidized glutathione <=> nadp h Nicotinamide adenine dinucleotide phosphate + 2 gthrd h Reduced glutathione in the chloroplast. gthox h+h h+nadph h⇌2.0gthrd h+nadp h (EC 1.8.1.7), encoded by WP_004087874.
- h h H+ + nadph h Nicotinamide adenine dinucleotide phosphate - reduced + 3opalmACP h 3-Oxohexadecanoyl-[acyl-carrier protein] <=> nadp h Nicotinamide adenine dinucleotide phosphate + 3hpalmACP h R-3-hydroxypalmitoyl-[acyl-carrier protein] in the chloroplast. 3opalmACP h+h h+nadph h⇌3hpalmACP h+nadp h (EC 1.1.1.100, 2.3.1.86, 2.3.1.85), encoded by WP_012382419 or WP_004083473 or WP_004089628 or WP_004089106 or WP_004085289.
- h h H+ + nadph h Nicotinamide adenine dinucleotide phosphate - reduced + 3ooctACP h 3-Oxooctanoyl-[acyl-carrier protein] <=> nadp h Nicotinamide adenine dinucleotide phosphate + 3hoctACP h (R)-3-Hydroxyoctanoyl-[acyl-carrier protein] in the chloroplast. 3ooctACP h+h h+nadph h⇌3hoctACP h+nadp h (EC 1.1.1.100, 2.3.1.86, 2.3.1.85), encoded by WP_012382419 or WP_004083473 or WP_004089628 or WP_004089106 or WP_004085289.
- actACP h Acetoacetyl-ACP + h h H+ + nadph h Nicotinamide adenine dinucleotide phosphate - reduced <=> nadp h Nicotinamide adenine dinucleotide phosphate + 3hbutACP h (R)-3-Hydroxybutanoyl-[acyl-carrier protein] in the chloroplast. actACP h+h h+nadph h⇌3hbutACP h+nadp h (EC 1.1.1.100, 2.3.1.86, 2.3.1.85), encoded by WP_012382419 or WP_004083473 or WP_004089628 or WP_004089106 or WP_004085289.
- h h H+ + nadph h Nicotinamide adenine dinucleotide phosphate - reduced + 3ohexACP h 3-Oxohexanoyl-[acyl-carrier protein] <=> 3hhexACP h (R)-3-Hydroxyhexanoyl-[acyl-carrier protein] + nadp h Nicotinamide adenine dinucleotide phosphate in the chloroplast. 3ohexACP h+h h+nadph h⇌3hhexACP h+nadp h (EC 1.1.1.100, 2.3.1.86, 2.3.1.85), encoded by WP_012382419 or WP_004083473 or WP_004089628 or WP_004089106 or WP_004085289.
- h h H+ + nadph h Nicotinamide adenine dinucleotide phosphate - reduced + 3omrsACP h 3-Oxotetradecanoyl-[acyl-carrier protein] <=> nadp h Nicotinamide adenine dinucleotide phosphate + 3hmrsACP h (R)-3-Hydroxytetradecanoyl-[acyl-carrier protein] in the chloroplast. 3omrsACP h+h h+nadph h⇌3hmrsACP h+nadp h (EC 1.1.1.100, 2.3.1.86, 2.3.1.85), encoded by WP_012382419 or WP_004083473 or WP_004089628 or WP_004089106 or WP_004085289.
- 3odecACP h 3-Oxodecanoyl-[acyl-carrier protein] + h h H+ + nadph h Nicotinamide adenine dinucleotide phosphate - reduced <=> nadp h Nicotinamide adenine dinucleotide phosphate + 3hdecACP h (R)-3-Hydroxydecanoyl-[acyl-carrier protein] in the chloroplast. 3odecACP h+h h+nadph h⇌3hdecACP h+nadp h (EC 1.1.1.100, 2.3.1.86, 2.3.1.85), encoded by WP_012382419 or WP_004083473 or WP_004089628 or WP_004089106 or WP_004085289.
- 13dpg h 3-Phospho-D-glyceroyl phosphate + h h H+ + nadph h Nicotinamide adenine dinucleotide phosphate - reduced <=> g3p h Glyceraldehyde 3-phosphate + nadp h Nicotinamide adenine dinucleotide phosphate + pi h Phosphate in the chloroplast. 13dpg h+h h+nadph h⇌g3p h+nadp h+pi h (EC 1.2.1.59, 1.2.1.13), encoded by WP_004089784.
- dhap h Dihydroxyacetone phosphate <=> g3p h Glyceraldehyde 3-phosphate in the chloroplast. dhap h⇌g3p h (EC 5.3.1.1), encoded by WP_004087940.
- h h H+ + nadph h Nicotinamide adenine dinucleotide phosphate - reduced + 3oddecACP h 3-Oxododecanoyl-[acyl-carrier protein] <=> nadp h Nicotinamide adenine dinucleotide phosphate + 3hddecACP h (R)-3-Hydroxydodecanoyl-[acyl-carrier protein] in the chloroplast. 3oddecACP h+h h+nadph h⇌3hddecACP h+nadp h (EC 1.1.1.100, 2.3.1.86, 2.3.1.85), encoded by WP_012382419 or WP_004083473 or WP_004089628 or WP_004089106 or WP_004085289.
- skm5p h Shikimate 5-phosphate + pep h Phosphoenolpyruvate <=> 3psme h 5-O-(1-Carboxyvinyl)-3-phosphoshikimate + pi h Phosphate in the chloroplast. pep h+skm5p h⇌3psme h+pi h (EC 2.5.1.19), encoded by WP_004091079.
- 3psme h 5-O-(1-Carboxyvinyl)-3-phosphoshikimate => pi h Phosphate + chor h Chorismate in the chloroplast. 3psme h→chor h+pi h (EC 4.2.3.5), encoded by WP_004090653.
- adp h ADP C10H12N5O10P2 + h h H+ + pep h Phosphoenolpyruvate => pyr h Pyruvate + atp h ATP C10H12N5O13P3 in the chloroplast. adp h+h h+pep h→atp h+pyr h, encoded by WP_004088137.
- gln L h L-Glutamine + pyr h Pyruvate <=> 2ogm h 2-Oxoglutaramate + ala L h L-Alanine in the chloroplast. gln L h+pyr h⇌ala L h+2ogm h, encoded by WP_004088476.
- 2ogm h 2-Oxoglutaramate + h2o h H2O H2O => akg h 2-Oxoglutarate + nh4 h Ammonium in the chloroplast. h2o h+2ogm h→akg h+nh4 h, encoded by WP_004088445.
- akg h 2-Oxoglutarate + asp L h L-Aspartate <=> glu L h L-Glutamate + oaa h Oxaloacetate in the chloroplast. akg h+asp L h⇌glu L h+oaa h (EC 2.6.1.1), encoded by WP_004088476.
- akg h 2-Oxoglutarate + acorn h N2-Acetyl-L-ornithine <=> glu L h L-Glutamate + acg5sa h N-Acetyl-L-glutamate 5-semialdehyde in the chloroplast. akg h+acorn h⇌glu L h+acg5sa h, encoded by WP_004089174 or WP_012382421.
- asn L h L-Asparagine + pyr h Pyruvate <=> ala L h L-Alanine + 2oxosucc h 2-Oxosuccinamate in the chloroplast. pyr h+asn L h⇌ala L h+2oxosucc h, encoded by WP_004088476.